BF_SR_Cellulose (itsamit/BovineGut): aerobic respiration I (cytochrome c)
Organism: an organism or community that the file does not name
3 reactions and 6 genes.
The model file names no subsystems; reactions are grouped by the subsystem or pathway that their identifiers have in BiGG, VMH, KEGG or MetaCyc, so a group may be only a fragment of its pathway.

1. dihydronicotinamide adenine dinucleotide coenzyme Q reductase (rxn08975_c0sr), EC 1.6.5.2, 1.6.5.3, 1.6.5.9
   NADH + H+ + Ubiquinone-8 -> NAD + Ubiquinol-8  (c0sr)
   Genes: fig|6666666.1104745.peg.1421

2. fumarate reductase complex ie FRD involved in anaerobic respiration repressed in aerobic respiration (rxn09272_c0sr), EC 1.3.5.1, 1.3.99.1
   Succinate + Ubiquinone-8 <-> Fumarate + Ubiquinol-8  (c0sr)
   Genes: fig|6666666.1104745.peg.1577 or fig|6666666.1104745.peg.1199 or (unknown gene and (fig|6666666.1104745.peg.1578) and unknown genes or ((fig|6666666.1104745.peg.1199 or fig|6666666.1104745.peg.1577) and (fig|6666666.1104745.peg.1200 or fig|6666666.1104745.peg.1576))

3. fumarate reductase complex (i.e. FRD, involved in anaerobic respiration, repressed in aerobic respiration) (rxn09272_c0bf), EC 1.3.5.1, 1.3.99.1
   Succinate + Ubiquinone-8 <-> Fumarate + Ubiquinol-8  (c0bf)